Results_151012_ethanol_0.25_iMM904_NADcorrected_1127_FTHFLm_g_m_n_c (tlawrence3/Tasmanian-Devil): Transport, extracellular
Organism: Saccharomyces cerevisiae S288C
88 reactions and 50 genes.
The model file names no subsystems; reactions are grouped by the subsystem or pathway that their identifiers have in BiGG, VMH, KEGG or MetaCyc, so a group may be only a fragment of its pathway.

1. 2 hydroxybutyrate cotransport with proton
   2_Hydroxybutyrate [extracellular space] <=> 2_Hydroxybutyrate [cytosol]

2. 2 methylbutyl transport  extracellular
   2 methylbutyl acetate [cytosol] => 2 methylbutyl acetate [extracellular space]

3. 2 Methylbutanal transport  extracellular
   2_methylbutyraldehyde [cytosol] <=> 2_methylbutyraldehyde [extracellular space]

4. 2 methyl 1 butanol transport  extracellular
   2 methyl 1 butanol [cytosol] <=> 2 methyl 1 butanol [extracellular space]

5. 2 methylpropanal transport  extracellular
   2_methylpropanal [cytosol] <=> 2_methylpropanal [extracellular space]

6. 2 phenylethanol reversible transport
   2_phenylethanol [extracellular space] <=> 2_phenylethanol [cytosol]

7. 2 Isopropylmalate transport  diffusion
   3 Carboxy 3 hydroxy 4 methylpentanoate [cytosol] <=> 3 Carboxy 3 hydroxy 4 methylpentanoate [extracellular space]

8. 3 methylbutanal transport  extracellular
   3_Methylbutanal [cytosol] <=> 3_Methylbutanal [extracellular space]

9. 3mop reversible trasport
   S 3 Methyl 2 oxopentanoate [extracellular space] <=> S 3 Methyl 2 oxopentanoate [cytosol]

10. L arabinitol transport via passive diffusion
   L_Arabinitol [extracellular space] <=> L_Arabinitol [cytosol]

11. 4 aminobutyrate reversible transport in via proton symport
   4_Aminobutanoate [extracellular space] <=> 4_Aminobutanoate [cytosol]
   Genes: PUT4 [YOR348C] or UGA4 [YDL210W]

12. Acetaldehyde reversible transport
   Acetaldehyde [extracellular space] <=> Acetaldehyde [cytosol]

13. Acetic ester transport  extracellular
   Acetic_ester [cytosol] => Acetic_ester [extracellular space]

14. Acetate reversible transport via proton symport
   Acetate [extracellular space] <=> Acetate [cytosol]
   Genes: BPH1 [YCR032W]

15. Acetate transporter
   Acetate [extracellular space] <=> Acetate [cytosol]
   Genes: ADY2 [YCR010C]

16. Adenine transport in via proton symport
   Adenine [extracellular space] => Adenine [cytosol]
   Genes: FCY2 [YER056C] or FCY21 [YER060W] or FCY22 [YER060W-A] or TPN1 [YGL186C]

17. L alanine reversible transport via proton symport
   L_Alanine [extracellular space] <=> L_Alanine [cytosol]
   Genes: GAP1 [YKR039W] or DIP5 [YPL265W] or AGP1 [YCL025C] or TAT2 [YOL020W] or PUT4 [YOR348C]

18. Allantoin irreversible uniport
   Allantoin [extracellular space] => Allantoin [cytosol]
   Genes: DAL4 [YIR028W]

19. Allantoate irreversible uniport
   Allantoate [extracellular space] => Allantoate [cytosol]
   Genes: DAL5 [YJR152W]

20. L arabinoase extracellular transport
   L_Arabinose [extracellular space] <=> L_Arabinose [cytosol]

21. L arganine reversible transport via proton symport
   L_Arginine [extracellular space] <=> L_Arginine [cytosol]
   Genes: GAP1 [YKR039W] or CAN1 [YEL063C] or ALP1 [YNL270C]

22. Citrate reversible transport via symport
   Citrate [extracellular space] <=> Citrate [cytosol]

23. CO2 transporter via diffusion
   CO2 [extracellular space] <=> CO2 [cytosol]

24. L cysteine reversible transport via proton symport
   L_Cysteine [extracellular space] <=> L_Cysteine [cytosol]
   Genes: GAP1 [YKR039W] or GNP1 [YDR508C] or BAP2 [YBR068C] or BAP3 [YDR046C] or TAT1 [YBR069C] or TAT2 [YOL020W]

25. Deoxyadenosine transport in via proton symport
   Deoxyadenosine [extracellular space] => Deoxyadenosine [cytosol]

26. Deoxycytidine transport in via proton symport
   Deoxycytidine [extracellular space] => Deoxycytidine [cytosol]

27. Deoxyguanosine transport in via proton symport
   Deoxyguanosine [extracellular space] => Deoxyguanosine [cytosol]

28. Deoxyinosine transport in via proton symport
   Deoxyinosine [extracellular space] => Deoxyinosine [cytosol]

29. DTTP reversible uniport
   dTTP [extracellular space] <=> dTMP [cytosol]

30. Deoxyuridine transport in via proton symport
   Deoxyuridine [extracellular space] => Deoxyuridine [cytosol]

31. D lactate transport via proton symport
   D_Lactate [extracellular space] <=> D_Lactate [cytosol]
   Genes: JEN1 [YKL217W]

32. Ethanolamine transport via diffusion  extracellular
   Ethanolamine [extracellular space] <=> Ethanolamine [cytosol]

33. Ethanol reversible transport
   Ethanol [extracellular space] <=> Ethanol [cytosol]

34. Formate transport via diffusion
   Formate [extracellular space] <=> Formate [cytosol]

35. D glucosamine 6 phosphate reversible uniport
   D Glucosamine 6 phosphate [extracellular space] <=> D Glucosamine 6 phosphate [cytosol]

36. Glycoaldehydye reversible transport
   Glycolaldehyde [extracellular space] <=> Glycolaldehyde [cytosol]

37. Glucose transport  uniport
   D_Glucose [extracellular space] => D_Glucose [cytosol]
   Genes: HXT4 [YHR092C] or GAL2 [YLR081W] or HXT11 [YOL156W] or STL1 [YDR536W] or HXT1 [YHR094C] or HXT13 [YEL069C] or HXT15 [YDL245C] or HXT16 [YJR158W] or HXT10 [YFL011W] or HXT17 [YNR072W] or HXT2 [YMR011W] or HXT3 [YDR345C] or HXT5 [YHR096C] or HXT6 [YDR343C] or HXT7 [YDR342C] or HXT8 [YJL214W] or HXT9 [YJL219W]

38. L glutamine reversible transport via proton symport
   L_Glutamine [extracellular space] <=> L_Glutamine [cytosol]
   Genes: GAP1 [YKR039W] or AGP1 [YCL025C] or GNP1 [YDR508C] or DIP5 [YPL265W]

39. Glyoxylate transport
   Glyoxylate [cytosol] <=> Glyoxylate [extracellular space]

40. Glycine reversible transport via proton symport
   Glycine [extracellular space] <=> Glycine [cytosol]
   Genes: GAP1 [YKR039W] or TAT2 [YOL020W] or DIP5 [YPL265W] or PUT4 [YOR348C]

41. Guanosine transport in via proton symport
   Guanosine [extracellular space] => Guanosine [cytosol]

42. Oxidized glutathione irreversible uniport
   Oxidized_glutathione [extracellular space] => Oxidized_glutathione [cytosol]

43. Guanine reversible transport via proton symport
   Guanine [extracellular space] <=> Guanine [cytosol]
   Genes: FCY2 [YER056C] or FCY21 [YER060W] or FCY22 [YER060W-A] or TPN1 [YGL186C]

44. Hexadecanoate  n C160  transport in via uniport
   Hexadecanoate n C160 [extracellular space] => Hexadecanoate n C160 [cytosol]

45. Hexadecenoate  n C161  transport in via uniport
   Hexadecenoate n C161 [extracellular space] => Hexadecenoate n C161 [cytosol]

46. Hypoxanthine reversible transport via proton symport
   Hypoxanthine [extracellular space] <=> Hypoxanthine [cytosol]

47. Isoamyl acetate transport  extracellular
   isoamyl_acetate [cytosol] => isoamyl_acetate [extracellular space]

48. Isoamyl alcohol transport  extracellular
   Isoamyl_alcohol [cytosol] <=> Isoamyl_alcohol [extracellular space]

49. Isobutyl acetate transport  extracellular
   isobutyl_acetate [cytosol] => isobutyl_acetate [extracellular space]

50. Isobutyl alcohol transport  extracellular
   isobutyl_alcohol [cytosol] <=> isobutyl_alcohol [extracellular space]

51. Tryptophol transport  extracellular
   Indole 3 ethanol [cytosol] <=> Indole 3 ethanol [extracellular space]

52. L lysine reversible transport via proton symport
   L_Lysine [extracellular space] <=> L_Lysine [cytosol]
   Genes: LYP1 [YNL268W] or GAP1 [YKR039W]

53. L lactate reversible transport via proton symport
   L_Lactate [extracellular space] <=> L_Lactate [cytosol]
   Genes: JEN1 [YKL217W]

54. Maltose transport in via proton symport
   Maltose [extracellular space] => Maltose [cytosol]
   Genes: MAL11 [YGR289C] or MAL31 [YBR298C] or MPH2 [YDL247W] or MPH3 [YJR160C]

55. D mannose transport in via proton symport
   D_Mannose [extracellular space] => D_Mannose [cytosol]
   Genes: HXT1 [YHR094C] or HXT10 [YFL011W] or HXT11 [YOL156W] or HXT13 [YEL069C] or HXT15 [YDL245C] or HXT16 [YJR158W] or HXT17 [YNR072W] or HXT2 [YMR011W] or HXT3 [YDR345C] or HXT4 [YHR092C] or HXT5 [YHR096C] or HXT6 [YDR343C] or HXT7 [YDR342C] or HXT8 [YJL214W] or HXT9 [YJL219W]

56. Melibiose transport in via symport
   Melibiose [extracellular space] => Melibiose [cytosol]

57. L methionine reversible transport via proton symport
   L_Methionine [extracellular space] <=> L_Methionine [cytosol]
   Genes: GAP1 [YKR039W] or AGP1 [YCL025C] or GNP1 [YDR508C] or BAP2 [YBR068C] or BAP3 [YDR046C] or MUP1 [YGR055W] or MUP3 [YHL036W]

58. NADP transporter
   NADP+ [cytosol] <=> NADP+ [extracellular space]

59. N N bisformyl dityrosine transport  extracellular
   N N bisformyl dityrosine [cytosol] => N N bisformyl dityrosine [extracellular space]
   Genes: DTR1 [YBR180W]

60. Nmntp
   NMN [extracellular space] => NMN [cytosol]

61. Oxaloacetate transport, EC 5.3.2.2
   Oxaloacetate [cytosol] <=> Oxaloacetate [extracellular space]

62. Octadecanoate  n C180  transport in via uniport
   octadecanoate n C180 [extracellular space] => octadecanoate n C180 [cytosol]

63. Octadecenoate  n C181  transport in via uniport
   octadecenoate n C181 [extracellular space] => octadecenoate n C181 [cytosol]

64. Octadecynoate  n C182  transport in via uniport
   octadecadienoate n C182 [extracellular space] => octadecadienoate n C182 [cytosol]

65. Orntithine reversible transport in via proton symport
   Ornithine [extracellular space] <=> Ornithine [cytosol]
   Genes: GAP1 [YKR039W] or CAN1 [YEL063C]

66. Phenylacetaldehyde transport  extracellular
   Phenylacetaldehyde [cytosol] <=> Phenylacetaldehyde [extracellular space]

67. PAP reversible uniport
   Adenosine 3 5 bisphosphate [extracellular space] <=> Adenosine 3 5 bisphosphate [cytosol]

68. Phenethyl acetate transport  extracellular
   Phenethyl_acetate [cytosol] => Phenethyl_acetate [extracellular space]

69. L proline reversible transport via proton symport
   L_Proline [extracellular space] <=> L_Proline [cytosol]
   Genes: GAP1 [YKR039W] or PUT4 [YOR348C]

70. Ribose transport in via proton symporter
   D_Ribose [extracellular space] => D_Ribose [cytosol]

71. D sorbitol transport via passive diffusion
   D_Sorbitol [extracellular space] <=> D_Sorbitol [cytosol]

72. L sorbitol transport via passive diffusion
   L_Sorbitol [extracellular space] <=> L_Sorbitol [cytosol]

73. L sorbose reversible transport
   L_Sorbose [extracellular space] <=> L_Sorbose [cytosol]

74. Succinate transport via proton symport
   Succinate [extracellular space] <=> Succinate [cytosol]

75. Thymine reversible transport via proton antiport
   Thymine [cytosol] <=> Thymine [extracellular space]

76. Trehalose transport in via proton symporter
   Trehalose [extracellular space] => Trehalose [cytosol]

77. Fatty acid transport
   tetradecanoate n C140 [extracellular space] <=> tetradecanoate n C140 [cytosol]

78. Urea reversible transport via proton symport  2 H
   Urea [extracellular space] <=> Urea [cytosol]
   Genes: DUR3 [YHL016C]

79. Xanthine reversible transport
   Xanthine [extracellular space] <=> Xanthine [cytosol]

80. Xanthosine transport in via proton symport
   Xanthosine [extracellular space] => Xanthosine [cytosol]

81. Xylitol transport via passive diffusion
   Xylitol [extracellular space] <=> Xylitol [cytosol]

82. D xylose reversible transport
   D_Xylose [extracellular space] <=> D_Xylose [cytosol]

83. Alpha ketoglutaratemalate transporter
   2_Oxoglutarate [cytosol] + L_Malate [extracellular space] <=> 2_Oxoglutarate [extracellular space] + L_Malate [cytosol]

84. 2 oxoglutarate reversible transport via symport
   2_Oxoglutarate [extracellular space] <=> 2_Oxoglutarate [cytosol]

85. Glycerol transport via channel
   Glycerol [cytosol] <=> Glycerol [extracellular space]
   Genes: FPS1 [YLL043W]

86. Glycerol transport via symport
   Glycerol [extracellular space] => Glycerol [cytosol]
   Genes: GUP1 [YGL084C] or GUP2 [YPL189W]

87. Pyruvate exchange  diffusion
   Pyruvate [cytosol] => Pyruvate [extracellular space]

88. Pyruvate transport in via proton symport
   Pyruvate [extracellular space] => Pyruvate [cytosol]
   Genes: JEN1 [YKL217W]